Cardiolipin Biosynthesis CL(18:1(9Z)/22:6(4Z,7Z,10Z,13Z,16Z,19Z)/22:5(4Z,7Z,10Z,13Z,16Z)/22:5(7Z,10Z,13Z,16Z,19Z)) (SMP0079447, PW080463)

Organism: Bos taurus
Category: Metabolic
Propagated by homology from PW030126

Summary
Cardiolipin (CL) is an important component of the inner mitochondrial membrane where it constitutes about 20% of the total lipid composition. It is essential for the optimal function of numerous enzymes that are involved in mitochondrial energy metabolism. (Wikipedia) Cardiolipin biosynthesis occurs mainly in the mitochondria, but there also exists an alternative synthesis route for CDP-diacylglycerol that takes place in the endoplasmic reticulum. This second route may supplement this pathway. All membrane-localized enzymes are coloured dark green in the image. First, dihydroxyacetone phosphate (or glycerone phosphate) from glycolysis is used by the cytosolic enzyme glycerol-3-phosphate dehydrogenase [NAD(+)] to synthesize sn-glycerol 3-phosphate. Second, the mitochondrial outer membrane enzyme glycerol-3-phosphate acyltransferase esterifies an acyl-group to the sn-1 position of sn-glycerol 3-phosphate to form 1-acyl-sn-glycerol 3-phosphate (lysophosphatidic acid or LPA). Third, the enzyme 1-acyl-sn-glycerol-3-phosphate acyltransferase converts LPA into phosphatidic acid (PA or 1,2-diacyl-sn-glycerol 3-phosphate) by esterifying an acyl-group to the sn-2 position of the glycerol backbone. PA is then transferred to the inner mitochondrial membrane to continue cardiolipin synthesis. Fourth, magnesium-dependent phosphatidate cytidylyltransferase catalyzes the conversion of PA into CDP-diacylglycerol. Fifth, CDP-diacylglycerol--glycerol-3-phosphate 3-phosphatidyltransferase synthesizes phosphatidylglycerophosphate (PGP). Sixth, phosphatidylglycerophosphatase and protein-tyrosine phosphatase dephosphorylates PGP to form phosphatidylglycerol (PG). Last, cardiolipin synthase catalyzes the synthesis of cardiolipin by transferring a phosphatidyl group from a second CDP-diacylglycerol to PG. It requires a divalent metal cation cofactor.

Steps
1. NADH + Dihydroxyacetone phosphate + Hydrogen Ion => NAD + Glycerol 3-phosphate; catalysed by Glycerol-3-phosphate dehydrogenase [NAD(+)], cytoplasmic (GPD1)
2. Oleoyl-CoA + Glycerol 3-phosphate => Coenzyme A + LPA(18:1(9Z)/0:0); catalysed by Dihydroxyacetone phosphate acyltransferase (GNPAT)
3. Docosahexaenoyl-CoA + LPA(18:1(9Z)/0:0) => Coenzyme A + PA(18:1(9Z)/22:6(4Z,7Z,10Z,13Z,16Z,19Z)); catalysed by 1-acyl-sn-glycerol-3-phosphate acyltransferase delta (AGPAT4)
4. Transport: PA(18:1(9Z)/22:6(4Z,7Z,10Z,13Z,16Z,19Z)) [Mitochondrial Outer Membrane] => PA(18:1(9Z)/22:6(4Z,7Z,10Z,13Z,16Z,19Z)) [Mitochondrial Inner Membrane]
5. Cytidine triphosphate + PA(18:1(9Z)/22:6(4Z,7Z,10Z,13Z,16Z,19Z)) => CDP-DG(18:1(9Z)/22:6(4Z,7Z,10Z,13Z,16Z,19Z)) + Pyrophosphate; catalysed by Phosphatidate cytidylyltransferase 2 (CDS2); EC 2.7.7.41
6. CDP-DG(18:1(9Z)/22:6(4Z,7Z,10Z,13Z,16Z,19Z)) + Glycerol 3-phosphate => Cytidine monophosphate + PGP(18:1(9Z)/22:6(4Z,7Z,10Z,13Z,16Z,19Z)); catalysed by CDP-diacylglycerol--glycerol-3-phosphate 3-phosphatidyltransferase, mitochondrial (PGS1); EC 2.7.8.5
7. Water + PGP(18:1(9Z)/22:6(4Z,7Z,10Z,13Z,16Z,19Z)) => PG(18:1(9Z)/22:6(4Z,7Z,10Z,13Z,16Z,19Z)) + Phosphate; catalysed by Protein tyrosine phosphatase, mitochondrial 1 (PTPMT1)
8. PG(18:1(9Z)/22:6(4Z,7Z,10Z,13Z,16Z,19Z)) + CDP-DG(22:5(4Z,7Z,10Z,13Z,16Z)/22:5(7Z,10Z,13Z,16Z,19Z)) => Cytidine monophosphate + CL(18:1(9Z)/22:6(4Z,7Z,10Z,13Z,16Z,19Z)/22:5(4Z,7Z,10Z,13Z,16Z)/22:5(7Z,10Z,13Z,16Z,19Z)); catalysed by CRLS1 protein (CRLS1)

Linked pathways
Glycolysis via Dihydroxyacetone phosphate

Proteins
Glycerol-3-phosphate dehydrogenase [NAD(+)], cytoplasmic (GPD1, Q5EA88); Phosphatidate cytidylyltransferase 2 (CDS2, A0JNC1); Dihydroxyacetone phosphate acyltransferase (GNPAT, A4IF87); CDP-diacylglycerol--glycerol-3-phosphate 3-phosphatidyltransferase, mitochondrial (PGS1, Q2KJ28); CRLS1 protein (CRLS1, A5PJS7); Protein tyrosine phosphatase, mitochondrial 1 (PTPMT1, Q2NKZ7); 1-acyl-sn-glycerol-3-phosphate acyltransferase delta (AGPAT4, Q5E9R2)

Metabolites
CDP-DG(18:1(9Z)/22:6(4Z,7Z,10Z,13Z,16Z,19Z)); CDP-DG(22:5(4Z,7Z,10Z,13Z,16Z)/22:5(7Z,10Z,13Z,16Z,19Z)); CL(18:1(9Z)/22:6(4Z,7Z,10Z,13Z,16Z,19Z)/22:5(4Z,7Z,10Z,13Z,16Z)/22:5(7Z,10Z,13Z,16Z,19Z)); Coenzyme A; Cytidine monophosphate; Cytidine triphosphate; Dihydroxyacetone phosphate; Docosahexaenoyl-CoA; Glycerol 3-phosphate; Hydrogen Ion; LPA(18:1(9Z)/0:0); NAD; NADH; Oleoyl-CoA; PA(18:1(9Z)/22:6(4Z,7Z,10Z,13Z,16Z,19Z)); PG(18:1(9Z)/22:6(4Z,7Z,10Z,13Z,16Z,19Z)); PGP(18:1(9Z)/22:6(4Z,7Z,10Z,13Z,16Z,19Z)); Phosphate; Pyrophosphate; Water

References
PMID 22409430